Model Exported from COBRA Toolbox (emilpaulitz/PCM): lysine synthesis
Organism: an organism or community that the file does not name
4 reactions and 4 genes.

1. Tetrahydrodipicolinate synthase (DHDPS_h), EC 4.3.3.7
   Pyruvate + Aspartate 4-semialdehyde + 0.020126 prot_G00491 => H2O, water + H+, proton + (2S,4S)-4-Hydroxy-2,3,4,5-tetrahydrodipicolinate  (chloroplast)
   Genes: ATTanz_1_2G44640
   Rhea 34171, 34172; KEGG R10147; MetaNetX MNXR113514

2. DAP aminotransferase (DAPAT_h), EC 2.6.1.83
   H2O, water + Glutamate + H+, proton + 2,3,4,5-Tetrahydrodipicolinate + 0.614898 prot_G01003 => alpha-Ketoglutarate, 2-Oxoglutarate + Diaminopimelate  (chloroplast)
   Genes: ATTanz_1_4G40790
   Rhea 23988, 23989; KEGG R07613; MetaNetX MNXR97144

3. DAP decarboxylase (DAPDC_h_EXP_1), EC 4.1.1.20
   H+, proton + meso-Diaminopimelate + 0.795225 prot_G00671 => CO2, carbon dioxide + Lysine  (chloroplast)
   Genes: ATTanz_1_3G23420
   Rhea 15101, 15102; KEGG R00451; MetaNetX MNXR190874

4. DAP decarboxylase (DAPDC_h_EXP_2), EC 4.1.1.20
   H+, proton + meso-Diaminopimelate + 0.804402 prot_G01467 => CO2, carbon dioxide + Lysine  (chloroplast)
   Genes: ATTanz_1_5G20020
   Rhea 15101, 15102; KEGG R00451; MetaNetX MNXR190874

Genes: ATTanz_1_4G40790, ATTanz_1_3G23420, ATTanz_1_5G20020, ATTanz_1_2G44640